1840518.6 (emmamglass/bacterialvaginosis_interactions): Galactose metabolism
Organism: Gardnerella sp. 30-4
3 reactions and 5 genes.
The model file names no subsystems; reactions are grouped by the subsystem or pathway that their identifiers have in BiGG, VMH, KEGG or MetaCyc, so a group may be only a fragment of its pathway.
Gene identifiers with a prefix, such as gva:HMPREF0424_1332, appear to be sequence matches in KEGG and can belong to other species.

- Sucrose + H2O ⇌ D-Fructose + ALPHA-D-GLUCOSE in the cytosol. Sucrose Alpha-Glucohydrolase (EC 3.2.1.10, 3.2.1.20, 3.2.1.26), encoded by gva:HMPREF0424_1332 or gwc:GWCH70_0704.
- UDP-glucose ⇌ UDP-galactose in the cytosol. 4-epimerase (EC 5.1.3.2), encoded by gva:HMPREF0424_1119.
- UDP-galactose ⇌ UDP-D-galacto-1,4-furanose in the cytosol. UDP-D-galactopyranose furanomutase (EC 5.4.99.9), encoded by lacy:A4V08_23345 or gva:HMPREF0424_1179.